Aminoacyl-tRNA biosynthesis in an organism or community that the file does not name
Subsystem of athaliana (AuReMe/aureme_docker), a genome-scale metabolic model of an organism or community that the file does not name. It holds 21 reactions and 56 genes.

- ATP_c + L-Tyrosine + tRNA(Tyr)_c => AMP_c + Pyrophosphate_c + L-Tyrosyl-tRNA(Tyr)_c in the cytosol. tRNA synthetase class I (W and Y) family protein (EC 6.1.1.1), encoded by Q8S9J2_AT2G33840 or P93018_AT2G33840 or Q0WSB1_AT2G33840 or Q9M876_AT3G02660.
- ATP_c + L-Alanine_c + tRNA(Ala)_c <=> AMP_c + Pyrophosphate_c + L-Alanyl-tRNA_c in the cytosol. aminoacyl-tRNA synthetase family protein (EC 6.1.1.7), encoded by P36428_AT1G50200 or F4I4Z2_AT1G50200.
- ATP_c + L-Arginine + tRNA(Arg)_c <=> AMP_c + Pyrophosphate_c + L-Arginyl-tRNA(Arg)_c in the cytosol. arginyl-tRNA synthetase, putative / arginine--tRNA ligase, putative (EC 6.1.1.19), no gene assigned.
- ATP_c + L-Asparagine + tRNA(Asn)_c => AMP_c + Pyrophosphate_c + L-Asparaginyl-tRNA(Asn)_c in the cytosol. asparaginyl-tRNA synthetase, cytoplasmic, putative / asparagine-tRNA ligase, putative (EC 6.1.1.22), encoded by Q9SSK1_AT1G70980 or Q9SW95_AT3G07420 or Q564D6_AT4G17300 or O48593_AT4G17300 or A4FVR0_AT5G56680 or Q9SW96_AT5G56680.
- ATP_c + L-Cysteine + tRNA(Cys)_c => AMP_c + Pyrophosphate_c + L-Cysteinyl-tRNA(Cys)_c in the cytosol. tRNA synthetase class I (C) family protein (EC 6.1.1.16), encoded by F4IPY2_AT2G31170 or F4IQQ3_AT2G31170 or O82267_AT2G31170 or Q0WLQ1_AT2G31170 or Q9LYL3_AT3G56300 or B3LFA4_AT5G38830.
- ATP_c + L-Glutamine_c + tRNA(Gln)_c => AMP_c + Pyrophosphate_c + Glutaminyl-tRNA(Gln)_c in the cytosol. glutamine-tRNA ligase, putative / glutaminyl-tRNA synthetase, putative / GlnRS, putative (EC 6.1.1.18), encoded by Q8W4F3_AT1G25350 or F4ICG2_AT1G25350 or A4UVN3_AT1G25350.
- ATP_c + Glycine_c + tRNA(Gly)_c => AMP_c + Pyrophosphate_c + Glycyl-tRNA(Gly)_c in the cytosol. tRNA synthetase class II (G, H, P and S) family protein (EC 6.1.1.14), encoded by Q9FXG2_AT1G29870 or O23627_AT1G29880 or Q0WWW1_AT1G29880.
- ATP_c + L-Histidine + tRNA(His)_c => AMP_c + Pyrophosphate_c + L-Histidyl-tRNA(His)_c in the cytosol. histidyl-tRNA synthetase, putative / histidine--tRNA ligase, putative (EC 6.1.1.21), encoded by F4IYF8_AT3G02760 or Q9M8R8_AT3G02760 or Q0WN73_AT3G02760 or O82413_AT3G46100 or Q56Z44_AT3G46100.
- ATP_c + L-Isoleucine + tRNA(Ile)_c => AMP_c + Pyrophosphate_c + L-Isoleucyl-tRNA(Ile)_c in the cytosol. isoleucyl-tRNA synthetase, putative / isoleucine--tRNA ligase, putative (EC 6.1.1.5), encoded by F4JLM5_AT4G10320 or Q9SV89_AT4G10320 or O82613_AT4G10320.
- ATP_c + L-Leucine + tRNA(Leu)_c => AMP_c + Pyrophosphate_c + L-Leucyl-tRNA(Leu)_c in the cytosol. tRNA synthetase class I (I, L, M and V) family protein (EC 6.1.1.4), encoded by Q9XEA0_AT4G04350.
- ATP_c + L-Lysine + tRNA(Lys)_c => AMP_c + Pyrophosphate_c + L-Lysyl-tRNA(Lys)_c in the cytosol. lysyl-tRNA synthetase, putative / lysine--tRNA ligase, putative (EC 6.1.1.6), encoded by Q9ZPI1_AT3G11710 or Q9LJE2_AT3G13490.
- ATP_c + L-Methionine + tRNA(Met)_c => AMP_c + Pyrophosphate_c + L-Methionyl-tRNA(Met)_c in the cytosol. methionyl-tRNA synthetase / methionine--tRNA ligase / MetRS (cpMetRS) (EC 6.1.1.10), encoded by Q9M2T9_AT3G55400 or A8MRF2_AT3G55400 or Q9ASP8_AT3G55400 or Q9SVN5_AT4G13780.
- L-Methionyl-tRNA(Met)_c + 10-Formyltetrahydrofolate => Tetrahydrofolate + N-Formylmethionyl-tRNA in the cytosol. formyltransferase, putative (EC 2.1.2.9), encoded by Q84R23_AT1G66520 or Q9C712_AT1G66520.
- ATP_c + L-Phenylalanine + tRNA(Phe)_c => AMP_c + Pyrophosphate_c + L-Phenylalanyl-tRNA(Phe)_c in the cytosol. tRNA synthetase beta subunit family protein (EC 6.1.1.20), encoded by Q9SGE9_AT1G72550 or F4IDD6_AT1G72550 or Q94K73_AT3G58140 or Q9T034_AT4G39280 or F4JVC5_AT4G39280.
- ATP_c + L-Proline + tRNA(Pro)_c => AMP_c + Pyrophosphate_c + L-Prolyl-tRNA(Pro)_c in the cytosol. tRNA synthetase class II (G, H, P and S) family protein (EC 6.1.1.15), encoded by Q9FYR6_AT5G52520.
- ATP_c + L-Serine_c + tRNA(Ser)_c => AMP_c + Pyrophosphate_c + L-Seryl-tRNA(Ser)_c in the cytosol. seryl-tRNA synthetase, putative / serine--tRNA ligase, putative (EC 6.1.1.11), encoded by Q39230_AT5G27470.
- ATP_c + L-Threonine + tRNA(Thr)_c => AMP_c + Pyrophosphate_c + L-Threonyl-tRNA(Thr)_c in the cytosol. threonyl-tRNA synthetase (EC 6.1.1.3), encoded by O04630_AT5G26830 or Q0WLK2_AT5G26830.
- ATP_c + L-Tryptophan + tRNA(Trp)_c => AMP_c + Pyrophosphate_c + L-Tryptophanyl-tRNA(Trp)_c in the cytosol. tRNA synthetase class I (W and Y) family protein (EC 6.1.1.2), encoded by Q9SR15_AT3G04600 or F4J4T3_AT3G04600.
- ATP_c + L-Valine + tRNA(Val)_c => AMP_c + Pyrophosphate_c + L-Valyl-tRNA(Val)_c in the cytosol. valyl-tRNA synthetase / valine--tRNA ligase (VALRS) (EC 6.1.1.9), encoded by P93736_AT1G14610 or Q6NPT2_AT1G14610 or Q56X13_AT1G14610 or Q8LE52_AT5G16710.
- tRNA(Asp) + L-Aspartate_c + ATP_c => L-Aspartyl-tRNA(Asp) + Pyrophosphate_c + AMP_c in the cytosol. aspartyl-tRNA synthetase, putative / aspartate--tRNA ligase, putative (EC 6.1.1.23), no gene assigned.
- tRNA(Glu)_c + L-Glutamate_c + ATP_c => L-Glutamyl-tRNA(Glu)_c + Pyrophosphate_c + AMP_c in the cytosol. glutamate-tRNA ligase (glutamyl-tRNA synthetase) (GluRS), putative (EC 6.1.1.24), no gene assigned.

Genes: Q8S9J2_AT2G33840, P93018_AT2G33840, Q0WSB1_AT2G33840, Q9M876_AT3G02660, P36428_AT1G50200, F4I4Z2_AT1G50200, Q9SSK1_AT1G70980, Q9SW95_AT3G07420, Q564D6_AT4G17300, O48593_AT4G17300, A4FVR0_AT5G56680, Q9SW96_AT5G56680, F4IPY2_AT2G31170, F4IQQ3_AT2G31170, O82267_AT2G31170, Q0WLQ1_AT2G31170, Q9LYL3_AT3G56300, B3LFA4_AT5G38830, Q8W4F3_AT1G25350, F4ICG2_AT1G25350, A4UVN3_AT1G25350, Q9FXG2_AT1G29870, O23627_AT1G29880, Q0WWW1_AT1G29880, F4IYF8_AT3G02760, Q9M8R8_AT3G02760, Q0WN73_AT3G02760, O82413_AT3G46100, Q56Z44_AT3G46100, F4JLM5_AT4G10320, Q9SV89_AT4G10320, O82613_AT4G10320, Q9XEA0_AT4G04350, Q9ZPI1_AT3G11710, Q9LJE2_AT3G13490, Q9M2T9_AT3G55400, A8MRF2_AT3G55400, Q9ASP8_AT3G55400, Q9SVN5_AT4G13780, Q9SGE9_AT1G72550, F4IDD6_AT1G72550, Q94K73_AT3G58140, Q9T034_AT4G39280, F4JVC5_AT4G39280, Q9FYR6_AT5G52520, Q39230_AT5G27470, O04630_AT5G26830, Q0WLK2_AT5G26830, Q9SR15_AT3G04600, F4J4T3_AT3G04600, P93736_AT1G14610, Q6NPT2_AT1G14610, Q56X13_AT1G14610, Q8LE52_AT5G16710, Q84R23_AT1G66520, Q9C712_AT1G66520